KBase model GCF_001267175.1: Cofactor and Prosthetic Group Biosynthesis
Organism: Thiopseudomonas alkaliphila
5 reactions and 5 genes.
The model file names no subsystems; reactions are grouped by the subsystem or pathway that their identifiers have in BiGG, VMH, KEGG or MetaCyc, so a group may be only a fragment of its pathway.

reaction | equation | compartment | EC | gene rule | PMID
rxn08180_c0: Biotin synthase | S-Adenosyl-L-methionine + S + Dethiobiotin → L-Methionine + H+ + BIOT + 5'-Deoxyadenosine | cytosol | 2.8.1.6 | bioB [AKN87_RS08160] | -
rxn05293_c0: 2C-methyl-D-erythritol 2,4 cyclodiphosphate dehydratase | NADH + H+ + 2-C-methyl-D-erythritol2-4-cyclodiphosphate → H2O + NAD + 1-Hydroxy-2-methyl-2-butenyl 4-diphosphate | cytosol | - | ispG [AKN87_RS11750] | -
rxn09310_c0: thiazole phosphate synthesis | ATP + L-Tyrosine + L-Cysteine + 1-deoxy-D-xylulose5-phosphate → H2O + CO2 + PPi + AMP + L-Alanine + 2 H+ + 4-Methyl-5--2-phosphoethyl-thiazole + 4-Hydroxy-benzylalcohol | cytosol | - | AKN87_RS07735 and AKN87_RS08960 and thiS [AKN87_RS08955] and thiS [AKN87_RS07740] | -
rxn10094_c0: S-adenosylmethione:2-demethylmenaquinone methyltransferase | S-Adenosyl-L-methionine + 2-Demethylmenaquinone 8 → S-Adenosyl-homocysteine + H+ + Menaquinone 8 | cytosol | - | - | -
rxn08131_c0: 4-amino-2-methyl-5-phosphomethylpyrimidine synthetase | H2O + NAD + AIR → NADH + 2 Formate + 4 H+ + 4-Amino-5-phosphomethyl-2-methylpyrimidine | cytosol | - | - | -